One subsystem of 380_genome (pavan-kumar-s/community_modelling), a genome-scale metabolic model of an organism or community that the file does not name: 24 reactions and 4 genes.

- CoA + 3-Oxoadipyl-CoA => Acetyl-CoA + Succinyl-CoA in the cytosol. Succinyl-CoA:acetyl-CoA C-acyltransferase (EC 2.3.1.9, 2.3.1.16), encoded by NODE_1_46830_45661 or NODE_2_481451_482608 or NODE_2_312418_313575.
- Acetyl-CoA + Propionyl-CoA <=> CoA + 2-Methylacetoacetyl-CoA in the cytosol. acetyl-CoA:propanoyl-CoA 2-C-acetyltransferase (EC 2.3.1.9, 2.3.1.16), encoded by NODE_1_46830_45661 or NODE_2_481451_482608 or NODE_2_312418_313575.
- Acetyl-CoA + Butyryl-CoA <=> CoA + 3-Oxohexanoyl-CoA in the cytosol. butanoyl-CoA:acetyl-CoA C-butanoyltransferase (EC 2.3.1.9, 2.3.1.16), encoded by NODE_1_46830_45661 or NODE_2_481451_482608 or NODE_2_312418_313575.
- Acetyl-CoA + Octanoyl-CoA <=> CoA + 3-Oxodecanoyl-CoA in the cytosol. Octanoyl-CoA:acetyl-CoA C-acyltransferase (EC 2.3.1.9, 2.3.1.16), encoded by NODE_1_46830_45661 or NODE_2_481451_482608 or NODE_2_312418_313575.
- Acetyl-CoA + Myristoyl-CoA <=> CoA + 3-Oxopalmitoyl-CoA in the cytosol. myristoyl-CoA:acetylCoA C-myristoyltransferase (EC 2.3.1.9, 2.3.1.16), encoded by NODE_1_46830_45661 or NODE_2_481451_482608 or NODE_2_312418_313575.
- Acetyl-CoA + Decanoyl-CoA <=> CoA + 3-Oxododecanoyl-CoA in the cytosol. Decanoyl-CoA:acetyl-CoA C-acyltransferase (EC 2.3.1.9, 2.3.1.16), encoded by NODE_1_46830_45661 or NODE_2_481451_482608 or NODE_2_312418_313575.
- Acetyl-CoA + Hexanoyl-CoA <=> CoA + 3-Oxooctanoyl-CoA in the cytosol. Hexanoyl-CoA:acetyl-CoA C-acyltransferase (EC 2.3.1.9, 2.3.1.16), encoded by NODE_1_46830_45661 or NODE_2_481451_482608 or NODE_2_312418_313575.
- CoA + Benzoyl acetyl-CoA <=> H+ + Acetyl-CoA + Benzoyl-CoA in the cytosol. rxn03796 (EC 2.3.1.9, 2.3.1.16), encoded by NODE_1_46830_45661 or NODE_2_481451_482608 or NODE_2_312418_313575.
- Acetyl-CoA + Acyl-CoA <=> CoA + 3-Oxoacyl-CoA in the cytosol. Acyl-CoA:acetyl-CoA C-acyltransferase (EC 2.3.1.9, 2.3.1.16), encoded by NODE_1_46830_45661 or NODE_2_481451_482608 or NODE_2_312418_313575.
- Acetyl-CoA + Lauroyl-CoA <=> CoA + 3-Oxotetradecanoyl-CoA in the cytosol. Lauroyl-CoA:acetyl-CoA C-acyltransferase (EC 2.3.1.9, 2.3.1.16), encoded by NODE_1_46830_45661 or NODE_2_481451_482608 or NODE_2_312418_313575.
- Acetyl-CoA + OPC6-CoA <=> CoA + 3-Oxo-OPC8-CoA in the cytosol. rxn07681 (EC 2.3.1.9, 2.3.1.16), encoded by NODE_1_46830_45661 or NODE_2_481451_482608 or NODE_2_312418_313575.
- Acetyl-CoA + OPC4-CoA <=> CoA + 3-Oxo-OPC6-CoA in the cytosol. rxn07685 (EC 2.3.1.9, 2.3.1.16), encoded by NODE_1_46830_45661 or NODE_2_481451_482608 or NODE_2_312418_313575.
- Acetyl-CoA + (+)-7-Isojasmonic acid CoA <=> CoA + 3-Oxo-OPC4-CoA in the cytosol. rxn07689 (EC 2.3.1.9, 2.3.1.16), encoded by NODE_1_46830_45661 or NODE_2_481451_482608 or NODE_2_312418_313575.
- Acetyl-CoA + (4Z,7Z,10Z,13Z,16Z,19Z)-Docosahexaenoyl-CoA <=> CoA + (6Z,9Z,12Z,15Z,18Z,21Z)-3-Oxotetracosahexa-6,9,12,15,18,21-enoyl-CoA in the cytosol. rxn07727 (EC 2.3.1.9, 2.3.1.16), encoded by NODE_1_46830_45661 or NODE_2_481451_482608 or NODE_2_312418_313575.
- Acetyl-CoA + (4Z,7Z,10Z,13Z,16Z)-Docosapentaenoyl-CoA <=> CoA + (6Z,9Z,12Z,15Z,18Z)-3-Oxotetracosapenta-6,9,12,15,18-enoyl-CoA in the cytosol. rxn07743 (EC 2.3.1.9, 2.3.1.16), encoded by NODE_1_46830_45661 or NODE_2_481451_482608 or NODE_2_312418_313575.
- CoA + 7-Methyl-3-oxo-6-octenoyl-CoA <=> Acetyl-CoA + 5-Methylhex-4-enoyl-CoA in the cytosol. 7-methyl-3-oxo-6-octenoyl-CoA:acetyl-CoA C-acyltransferase (EC 2.3.1.9, 2.3.1.16), encoded by NODE_1_46830_45661 or NODE_2_481451_482608 or NODE_2_312418_313575.
- CoA + 5-Methyl-3-oxo-4-hexenoyl-CoA <=> H+ + Acetyl-CoA + Dimethylacryloyl-CoA in the cytosol. 3-methylcrotonyl-CoA:acetyl-CoA C-acyltransferase (EC 2.3.1.9, 2.3.1.16), encoded by NODE_1_46830_45661 or NODE_2_481451_482608 or NODE_2_312418_313575.
- CoA + 3alpha,7alpha-Dihydroxy-5beta-24-oxocholestanoyl-CoA => Propionyl-CoA + Chenodeoxyglycocholoyl-CoA in the cytosol. acetyl-CoA C-acyltransferase, putative / 3-ketoacyl-CoA thiolase, putative (EC 2.3.1.9, 2.3.1.16), encoded by NODE_1_46830_45661 or NODE_2_481451_482608 or NODE_2_312418_313575.
- CoA + 3-Oxostearoyl-CoA => H+ + Acetyl-CoA + Palmitoyl-CoA in the cytosol. 3-ketoacyl-CoA thiolase (EC 2.3.1.9, 2.3.1.16), encoded by NODE_1_46830_45661 or NODE_2_481451_482608 or NODE_2_312418_313575.
- O2 + Palmitoyl-CoA => H2O2 + (2E)-Hexadecenoyl-CoA in the cytosol. acyl-CoA oxidase (hexadecanoyl-CoA), peroxisomal (EC 1.3.3.6), encoded by NODE_6_229229_230272.
- H+ + O2 + strcoa => H2O2 + (2E)-Octadecenoyl-CoA in the cytosol. acyl-CoA oxidase (octadecanoyl-CoA), peroxisomal (EC 1.3.3.6), encoded by NODE_6_229229_230272.
- O2 + Myristoyl-CoA => H2O2 + (2E)-Tetradecenoyl-CoA in the cytosol. acyl-CoA oxidase (EC 1.3.3.6), encoded by NODE_6_229229_230272.
- O2 + Lauroyl-CoA => H2O2 + (2E)-Dodecenoyl-CoA in the cytosol. acyl-CoA oxidase (dodecanoyl-CoA), peroxisomal (EC 1.3.3.6), encoded by NODE_6_229229_230272.
- O2 + Decanoyl-CoA => H2O2 + (2E)-Decenoyl-CoA in the cytosol. acyl-CoA oxidase (decanoyl-CoA), peroxisomal (EC 1.3.3.6), encoded by NODE_6_229229_230272.

Genes: NODE_1_46830_45661, NODE_2_481451_482608, NODE_2_312418_313575, NODE_6_229229_230272

Subsystem: jasmonic acid biosynthesis